ec042 (PaulineGHG/aucomana): L-methionine biosynthesis I
Organism: an organism or community that the file does not name
5 reactions and 8 genes.

1. homoserine O-succinyltransferase (HOMSUCTRAN-RXN)
   L-homoserine + succinyl-CoA => O-succinyl-L-homoserine + CoA  (cytosol)
   Genes: EC042_4375

2. cystathionine gamma-synthase (O-SUCCHOMOSERLYASE-RXN)
   O-succinyl-L-homoserine + L-cysteine <=> L-cystathionine + H+ + succinate  (cytosol)
   Genes: EC042_4313

3. cystathionine beta-lyase (CYSTATHIONINE-BETA-LYASE-RXN)
   L-cystathionine + H2O => L-homocysteine + pyruvate + ammonium  (cytosol)
   Genes: (EC042_1790) or (EC042_3297)

4. 5-methyltetrahydropteroyltriglutamate- homocysteine methyltransferase (HOMOCYSMET-RXN)
   5-methyltetrahydropteroyl tri-L-glutamate + L-homocysteine => tetrahydropteroyl tri-L-glutamate + L-methionine  (cytosol)
   Genes: (EC042_4381 and EC042_0756) or (EC042_4209)

5. methionine synthase (5-methyltetrahydrofolate-homocysteine methyltransferase) (HOMOCYSMETB12-RXN)
   L-homocysteine + a 5-methyltetrahydrofolate => L-methionine + a tetrahydrofolate  (cytosol)
   Genes: (EC042_4381 and EC042_0756) or (EC042_4208)

Genes: EC042_1790, EC042_3297, EC042_4381, EC042_0756, EC042_4209, EC042_4208, EC042_4375, EC042_4313